GDP-mannose biosynthesis in an organism or community that the file does not name
Subsystem of B_producta (DriesClose/Validation-PaRMMoSaHN), a genome-scale metabolic model of an organism or community that the file does not name. It holds 5 reactions and 4 genes.

- D-glucose-6-phosphate <-> D-fructose-6-phosphate in the cytosol. D-glucose-6-phosphate aldose-ketose-isomerase (EC 5.3.1.9), encoded by OCPOBL_16605 or OCPOBL_20340. KEGG R00771; MetaNetX MNXR106678.
- beta-D-Glucose 6-phosphate <-> D-fructose-6-phosphate in the cytosol. beta-D-Glucose 6-phosphate ketol-isomerase (EC 5.3.1.9), encoded by OCPOBL_16605 or OCPOBL_20340.
- D-mannose-6-phosphate <-> D-Mannose1-phosphate in the cytosol. D-Mannose 6-phosphate 1,6-phosphomutase (EC 5.4.2.8, 2.7.5.7), encoded by OCPOBL_10225 or OCPOBL_27565. KEGG R01818; MetaNetX MNXR101729.
- D-glucose-6-phosphate <-> beta-D-Glucose 6-phosphate in the cytosol. alpha-D-Glucose 6-phosphate ketol-isomerase (EC 5.3.1.9), encoded by OCPOBL_16605 or OCPOBL_20340.
- 6-O-phosphonato-alpha-D-glucopyranose <-> 6-O-phosphonato-beta-D-fructofuranose in the cytosol. alpha-D-Glucose 6-phosphate ketol-isomerase (EC 5.3.1.9), encoded by OCPOBL_16605 or OCPOBL_20340.

Genes: OCPOBL_16605, OCPOBL_20340, OCPOBL_10225, OCPOBL_27565